One subsystem of phaeogem Phytophthora infestans, a genome-scale metabolic model of Phytophthora infestans: 4 reactions and 3 genes.

1. RXN-12753
   NADH + H2O => (S)-NADHX  (cytosol)

2. (6S)-beta-6-Hydroxy-1,4,5,6-tetrahydronicotinamide-adenine-
   ATP + (S)-NADHX => H+ + phosphate + NADH + ADP  (cytosol)
   Genes: PITG_02281T0

3. RXN-12754
   NADH + H2O => (R)-NADHX  (cytosol)

4. (6R)-6beta-hydroxy-1,4,5,6-tetrahydronicotinamide-adenine-dinucleotide 6-epimerase
   (R)-NADHX => (S)-NADHX  (cytosol)
   Genes: (PITG_16102T0) or (PITG_02281T0) or (PITG_10923T0)

Subsystem: NADH repair